374931.10 (emmamglass/PATHGENN): Aminobenzoate degradation
Organism: Haemophilus influenzae PittGG
4 reactions and 6 genes.
The model file names no subsystems; reactions are grouped by the subsystem or pathway that their identifiers have in BiGG, VMH, KEGG or MetaCyc, so a group may be only a fragment of its pathway.
Gene identifiers with a prefix, such as hiq:CGSHiGG_07365, appear to be sequence matches in KEGG and can belong to other species.

reaction | equation | compartment | EC | gene rule | PMID
rxn07623_c: 3-hydroxy-5-oxohexanoyl-CoA:acetate CoA-transferase | 3-Hydroxy-5-oxohexanoate + Acetyl-CoA ⇌ 3-Hydroxy-5-oxohexanoyl-CoA + Acetate | cytosol | 2.8.3.-, 2.8.3.8 | hiq:CGSHiGG_07365 or hiu:HIB_09050 | -
rxn03969_c: vanillin:NAD oxidoreductase | Vanillin + H2O + NAD ⇌ Vanillate + NADH + 2 H+ | cytosol | 1.2.1.67 | phr:C6569_00880 or pstg:E8M01_18255 | -
rxn03869_c: Acylamide aminohydrolase | Benzamide + H2O → NH3 + Benzoate | cytosol | 3.5.1.4 | lagg:B0E33_10030 | -
rxn27618_c: 4-Nitrophenylphosphatase | 4-Nitrophenyl phosphate + H2O ⇌ PNP + Phosphate | cytosol | 3.1.3.1, 3.1.3.2, 3.1.3.41 | hbo:Hbor_33150 | -